glu_ana (SBRG/MetPath): Exchange and demand reactions
Organism: Escherichia coli str. K-12 substr. MG1655
323 reactions.

Boundary reactions, extracellular space, leaves the system: (R)-Propane-1,2-diol; (S)-Propane-1,2-diol; 1,4-alpha-D-glucan; 1,5-Diaminopentane; 2',3'-Cyclic AMP; 2',3'-Cyclic CMP; 2',3'-Cyclic GMP; 2',3'-Cyclic UMP; 2,3-diaminopropionate; Meso-2,6-Diaminoheptanedioate; 2-Dehydro-3-deoxy-D-gluconate; 3,4-Dihydroxyphenylacetaldehyde; 3'-AMP; 3'-cmp; 3'-GMP; 3-hydroxycinnamic acid; 3-Hydroxypropanoate; 3-(3-hydroxy-phenyl)propionate; 3'-UMP; 4-Aminobutanoate; 4-Hydroxyphenylacetaldehyde; 5-Dehydro-D-gluconate; 5-Methylthio-D-ribose; L-alanine-D-glutamate; L-alanine-D-glutamate-meso-2,6-diaminoheptanedioate; L-alanine-D-glutamate-meso-2,6-diaminoheptanedioate-D-alanine; L-alanine-L-glutamate; Acetate; Acetoacetate; Acetaldehyde; N-Acetyl-D-galactosamine; N-Acetyl-D-galactosamine 1-phosphate; N-Acetyl-D-glucosamine; N-Acetyl-D-glucosamine 1-phosphate; N-Acetyl-D-mannosamine; N-Acetylmuramate; N-Acetylneuraminate; 4-Amino-4-deoxy-L-arabinose modified core oligosaccharide lipid A; O-Acetyl-L-serine; Adenine; Adenosine; Adenosylcobalamin; Silver; Agmatine; 2-Oxoglutarate; Beta-Alanine; D-Alanine; L-Alanine; D-Alanyl-D-alanine; D-Allose; Allantoin; AMP; N-Acetyl-D-glucosamine(anhydrous)N-Acetylmuramic acid; L-Arabinose; Arbutin; Aerobactin minus Fe3; Aerobactin; L-Arginine; L-Ascorbate; L-Asparagine; Arsenite; L-Aspartate; Biotin; Butyrate (n-C4:0); Butanesulfonate; Cobinamide; Cadmium; Cys-Gly; Choline; N,N'-diacetylchitobiose; Citrate; Chloramphenicol; CMP; Core oligosaccharide lipid A; Core oligosaccharide lipid A diphosphate; Coprogen; Coprogen unloaded (no Fe(III)); L-Carnitine; D-Carnitine; Cytosine; Cu+; Hydrogen cyanide; Cyanate; D-Cysteine; L-Cysteine; Cytidine; Deoxyadenosine; DAMP; Decanoate (n-C10:0); DCMP; Deoxycytidine; Dodecanoate (n-C12:0); DGMP; Deoxyguanosine; Dihydroxyacetone; DIMP; Deoxyinosine; Dimethyl sulfide; Dimethyl sulfoxide; Dopamine; Doxorubicin; DTMP; DUMP; Deoxyuridine; (enterobacterial common antigen)x4 core oligosaccharide lipid A; Phosphoethanolamine KDO(2)-lipid (A); Enterochelin; Ethanolamine; Ethanesulfonate; Ethanol; D-Fructose 6-phosphate; Formaldehyde; Fe(III)dicitrate; Ferric 2,3-dihydroxybenzoylserine; Fe(III)hydroxamate; Fe(III)hydoxamate, unloaded; Ferrichrome; Ferrichrome minus Fe(III); Fe-enterobactin; Ferroxamine; Ferroxamine minus Fe(3); Formate; D-Fructose; Fructoselysine; D-Fructuronate; L-Fucose; Fumarate; Fusidic acid; D-Glucose 1-phosphate; Sn-Glycero-3-phosphocholine; Sn-Glycero-3-phosphoethanolamine; Glycerophosphoglycerol; Sn-Glycero-3-phospho-1-inositol; Glycerophosphoserine; D-Glucose 6-phosphate; D-Galactose; Beta D-Galactose; Alpha-D-Galactose 1-phosphate; D-Galactarate; D-Galactonate; L-Galactonate; Galactitol; D-Galacturonate; D-Glucosamine; D-Glucosamine 6-phosphate; Gamma-butyrobetaine; GDP; D-Gluconate; D-Glucarate; D-Glucuronate.
Boundary reactions, extracellular space, leaves the system: D-Glucuronate 1-phosphate; L-Glutamine; Glycine; D-Glyceraldehyde; Glycine betaine; Glycerol; (R)-Glycerate; Glycerol 2-phosphate; Glycerol 3-phosphate; Glycolate; GMP; Guanosine; Oxidized glutathione; Reduced glutathione; GTP; Guanine; H2; Hydrogen peroxide; Hydrogen sulfide; Hepta-acylated core oligosaccharide lipid A (E. coli); Hepta-acylated KDO(2)-lipid (A); Hexadecanoate (n-C16:0); Hexadecenoate (n-C16:1); Hg2+; L-Histidine; L-Homoserine; Hexanoate (n-C6:0); Hypoxanthine; L-Idonate; L-Isoleucine; IMP; Indole; Myo-Inositol; Inosine; Isethionic acid; KDO(2)-lipid IV(A); D-Lactate; L-Lactate; Lactose; L-Leucine; KDO(2)-lipid (A); Cold adapted KDO(2)-lipid (A); Lipoate; L-Lysine; L-Lyxose; D-Malate; L-Malate; Maltose; Maltohexaose; Maltopentaose; Maltotriose; Maltotetraose; D-Mannose; D-Mannose 6-phosphate; 2(alpha-D-Mannosyl)-D-glycerate; Melibiose; Methanol; D-Methionine; L-Methionine; L-methionine-R-sulfoxide; L-Methionine Sulfoxide; Minocycline; Myo-Inositol hexakisphosphate; S-Methyl-L-methionine; D-Mannitol; Methanesulfonate; Nitrous oxide; Nicotinate; NMN; Nitric oxide; Nitrite; Nitrate; Novobiocin; (O16 antigen)x4 core oligosaccharide lipid A; Superoxide anion; Octadecanoate (n-C18:0); Octadecenoate (n-C18:1); Octanoate (n-C8:0); Ornithine; Orotate; Phenylacetaldehyde; Phenethylamine; L-Phenylalanine; Protoheme; (R)-Pantothenate; Propionate (n-C3:0); Propanal; Phenylpropanoate; Phosphonate; L-Proline; L-Prolinylglycine; Psicoselysine; O-Phospho-L-serine; Putrescine; Pyridoxamine; Pyridoxal; Pyridoxine; Pyruvate; Quinate; Alpha-D-Ribose 5-phosphate; Rifampin; D-Ribose; L-Rhamnose; D-Sorbitol; D-Serine; L-Serine; Shikimate; Sulfur dioxide; Sulfite; Spermidine; Succinate; Sucrose; Sulfoacetate; D-tartrate; L-tartrate; Taurine; Thiocyanate; Thiamin; L-Threonine; L-Threonine O-3-phosphate; Thymine; Thymidine; Trimethylamine; Trimethylamine N-oxide; Trehalose; L-Tryptophan; Thiosulfate; Tetradecanoate (n-C14:0); Tetradecenoate (n-C14:1); Tetracycline; Tyramine; L-Tyrosine; Phosphotyrosine; UDP-N-acetyl-D-glucosamine; UDP-N-acetyl-D-galactosamine; UDPglucose; UDPgalactose; UDP-D-glucuronate; UMP; Uracil; Urea; Uridine; L-Valine; Xanthine; Xanthosine 5'-phosphate; Xanthosine; D-Xylose; L-Xylulose.
Boundary reactions, extracellular space, both ways: Calcium; Cob(I)alamin; Chloride; CO2; Co2+; Cu2+; Fe2+; Fe3+; L-Glutamate; H+; H2O; Potassium; Magnesium; Mn2+; Molybdate; Sodium; Ammonium; Nickel; O2; Phosphate; Selenate; Selenite; Sulfate; Tungstate; Zinc.